A KEGG organism pathway
Organism: Emydura macquarii macquarii (eastern short-necked turtle) (Eukaryotes > Animals > Reptiles > Testudines)
Derived from the reference map by orthology, which does not show that the pathway is active here.
Only part of this genome's gene assignments is listed here. (part 7 of 8)

Further reactions
  sn-Glycerol 3-phosphate <=> Glycerone phosphate. sn-Glycerol 3-phosphate + FAD <=> Glycerone phosphate + FADH2 (R00848, EC 1.1.5.3). Catalysed by glycerol-3-phosphate dehydrogenase: GPD2 (137153728).
  Acylglycerone phosphate <=> O-Alkylglycerone phosphate. Acylglycerone phosphate + Long-chain alcohol <=> O-Alkylglycerone phosphate + Long-chain acid anion (R04311, EC 2.5.1.26). Catalysed by alkyldihydroxyacetonephosphate synthase: AGPS (137153613).
  1-Alkyl-2-acetyl-sn-glycerol <=> 2-Acetyl-1-alkyl-sn-glycero-3-phosphocholine. CDP-choline + 1-Alkyl-2-acetyl-sn-glycerol <=> CMP + 2-Acetyl-1-alkyl-sn-glycero-3-phosphocholine (R04321, EC 2.7.8.2). Catalysed by choline/ethanolamine phosphotransferase: CEPT1.
  2-Acetyl-1-alkyl-sn-glycero-3-phosphocholine <=> 1-Organyl-2-lyso-sn-glycero-3-phosphocholine. Acetyl-CoA + 1-Organyl-2-lyso-sn-glycero-3-phosphocholine <=> CoA + 2-Acetyl-1-alkyl-sn-glycero-3-phosphocholine (R03437, EC 2.3.1.67). Catalysed by lysophospholipid acyltransferase: LPCAT4 (137164103).
  1-Organyl-2-lyso-sn-glycero-3-phosphocholine <=> 1-Radyl-2-acyl-sn-glycero-3-phosphocholine. 1-Radyl-2-acyl-sn-glycero-3-phosphocholine + H2O <=> 1-Organyl-2-lyso-sn-glycero-3-phosphocholine + Carboxylate (R07387, EC 3.1.1.4). Catalysed by secretory phospholipase A2: 137165966; phospholipase B1, membrane-associated: PLB1; calcium-independent phospholipase A2: PLA2G6.
  2-Acetyl-1-alkyl-sn-glycero-3-phosphocholine <=> 1-Organyl-2-lyso-sn-glycero-3-phosphocholine. 2-Acetyl-1-alkyl-sn-glycero-3-phosphocholine + H2O <=> 1-Organyl-2-lyso-sn-glycero-3-phosphocholine + Acetate (R04452, EC 3.1.1.47). Catalysed by platelet-activating factor acetylhydrolase IB subunit beta/gamma: PAFAH1B3 (137163497), PAFAH1B2 (137164928).
  1,2-Diacyl-sn-glycerol <=> Phosphatidate. ATP + 1,2-Diacyl-sn-glycerol <=> ADP + Phosphatidate (R02240, EC 2.7.1.107). Catalysed by diacylglycerol kinase (ATP): DGKA (137141048), DGKI (137145500), DGKG (137146972), DGKD (137147086), DGKE (137152852), DGKK (137153329), DGKQ (137156496), DGKZ (137159404), DGKB (137162369), DGKH (137163093).
  N-Acetyl-D-glucosamine 6-phosphate <=> D-Glucosamine 6-phosphate. N-Acetyl-D-glucosamine 6-phosphate + H2O <=> D-Glucosamine 6-phosphate + Acetate (R02059, EC 3.5.1.25). Catalysed by N-acetylglucosamine-6-phosphate deacetylase: AMDHD2 (137155240).
  cis-4-Hydroxy-D-proline <=> 1-Pyrroline-4-hydroxy-2-carboxylate. cis-4-Hydroxy-D-proline + Oxygen <=> 1-Pyrroline-4-hydroxy-2-carboxylate + Hydrogen peroxide (R04221, EC 1.4.3.3). Catalysed by D-amino-acid oxidase: DAO.
  3-(Methylthio)propanoate <=> 1,2-Dihydroxy-5-(methylthio)pent-1-en-3-one. 1,2-Dihydroxy-5-(methylthio)pent-1-en-3-one + Oxygen <=> 3-(Methylthio)propanoate + Formate + CO (R07363, EC 1.13.11.53). Catalysed by 1,2-dihydroxy-3-keto-5-methylthiopentene dioxygenase: ADI1.
  Ethylene oxide <=> Ethylene glycol. Ethylene oxide + H2O <=> Ethylene glycol (R05842, EC 3.3.2.10). Catalysed by soluble epoxide hydrolase / lipid-phosphate phosphatase: EPHX2 (137142074), 137154698.
  Phytic acid <=> 1-Diphosinositol pentakisphosphate. ATP + Phytic acid <=> ADP + 1-Diphosinositol pentakisphosphate (R05799, EC 2.7.4.24). Catalysed by inositol-hexakisphosphate/diphosphoinositol-pentakisphosphate 1-kinase: PPIP5K1 (137157962), PPIP5K2 (137167072).
  1-Diphosinositol pentakisphosphate <=> 1D-myo-Inositol 1,5-bis(diphosphate) 2,3,4,6-tetrakisphosphate. ATP + 1-Diphosinositol pentakisphosphate <=> ADP + 1D-myo-Inositol 1,5-bis(diphosphate) 2,3,4,6-tetrakisphosphate (R10548, EC 2.7.4.21). Catalysed by inositol-hexakisphosphate 5-kinase: IP6K3 (137142317), IP6K2 (137150356), IP6K1 (137161772).
  Phytic acid <=> 5-PP-InsP5. ATP + Phytic acid <=> ADP + 5-PP-InsP5 (R09087, EC 2.7.4.21). Catalysed by inositol-hexakisphosphate 5-kinase: IP6K3, IP6K2, IP6K1.
  5-PP-InsP5 <=> 1D-myo-Inositol 1,5-bis(diphosphate) 2,3,4,6-tetrakisphosphate. ATP + 5-PP-InsP5 <=> ADP + 1D-myo-Inositol 1,5-bis(diphosphate) 2,3,4,6-tetrakisphosphate (R08964, EC 2.7.4.24). Catalysed by inositol-hexakisphosphate/diphosphoinositol-pentakisphosphate 1-kinase: PPIP5K1, PPIP5K2.
  Calcidiol <=> Secalciferol. Calcidiol + 2 Reduced adrenal ferredoxin + 2 H+ + Oxygen <=> Secalciferol + 2 Oxidized adrenal ferredoxin + H2O (R09516, EC 1.14.15.16). Catalysed by vitamin D3 24-hydroxylase: CYP24A1 (137157358).
  Calcitriol <=> Calcitetrol. Calcitriol + 2 Reduced adrenal ferredoxin + 2 H+ + Oxygen <=> Calcitetrol + 2 Oxidized adrenal ferredoxin + H2O (R09515, EC 1.14.15.16). Catalysed by vitamin D3 24-hydroxylase: CYP24A1.
  1-Acylglycerol <=> 1,2-Diacyl-sn-glycerol. Acyl-CoA + 1-Acylglycerol <=> CoA + 1,2-Diacyl-sn-glycerol (R03755, EC 2.3.1.22). Catalysed by 2-acylglycerol O-acyltransferase 3: MOGAT3; 2-acylglycerol O-acyltransferase 2: MOGAT2 (137143442), 137158681; 2-acylglycerol O-acyltransferase 1: MOGAT1 (137147004).
  1-Acylglycerol <=> 1,2-Diacyl-sn-glycerol. 2,3-Dehydroacyl-CoA + 1-Acylglycerol <=> CoA + 1,2-Diacyl-sn-glycerol (R03756, EC 2.3.1.22). Catalysed by 2-acylglycerol O-acyltransferase 3: MOGAT3; 2-acylglycerol O-acyltransferase 2: MOGAT2, 137158681; 2-acylglycerol O-acyltransferase 1: MOGAT1.
  Lactosylceramide <=> Globotriaosylceramide. H2O + Globotriaosylceramide <=> D-Galactose + Lactosylceramide (R05961, EC 3.2.1.22). Catalysed by alpha-galactosidase: GLA.
  Galactosylgloboside <=> Monosialylgalactosylgloboside. CMP-N-acetylneuraminate + Galactosylgloboside <=> CMP + Monosialylgalactosylgloboside (R05967, EC 2.4.3.2). Catalysed by beta-galactoside alpha-2,3-sialyltransferase (sialyltransferase 4B): ST3GAL2.
  Monosialylgalactosylgloboside <=> V3(NeuAc)2-Gb5Cer. Monosialylgalactosylgloboside + CMP-N-acetylneuraminate <=> V3(NeuAc)2-Gb5Cer + CMP (R13175, EC 2.4.3.8). Catalysed by alpha-N-acetylneuraminate alpha-2,8-sialyltransferase (sialyltransferase 8A): ST8SIA1.
  Globoside <=> IV4-alpha-Gal-Gb4Cer. UDP-D-galactose + Globoside <=> UDP + IV4-alpha-Gal-Gb4Cer (R11376, EC 2.4.1.228). Catalysed by lactosylceramide 4-alpha-galactosyltransferase: A4GALT.
  NORint <=> NOR2 antigen. UDP-D-galactose + NORint <=> UDP + NOR2 antigen (R11377, EC 2.4.1.228). Catalysed by lactosylceramide 4-alpha-galactosyltransferase: A4GALT.
  Lactosylceramide <=> iGb3-Cer. UDP-D-galactose + Lactosylceramide <=> UDP + iGb3-Cer (R11320, EC 2.4.1.87). Catalysed by alpha-1,3-galactosyltransferase 2: A3GALT2 (137165227).
  GM3 <=> GM2. UDP-N-acetyl-D-galactosamine + GM3 <=> UDP + GM2 (R05939, EC 2.4.1.92). Catalysed by (N-Acetylneuraminyl)-galactosylglucosylceramide N-acetylgalactosaminyltransferase: B4GALNT1 (137141010).
  GM2 <=> GM1. UDP-D-galactose + GM2 <=> UDP + GM1 (R05941, EC 2.4.1.62). Catalysed by ganglioside galactosyltransferase: B3GALT4 (137152384).
  GM1 <=> GD1a. CMP-N-acetylneuraminate + GM1 <=> CMP + GD1a (R05942, EC 2.4.3.2). Catalysed by beta-galactoside alpha-2,3-sialyltransferase (sialyltransferase 4B): ST3GAL2.
  GD1a <=> GT1a. CMP-N-acetylneuraminate + GD1a <=> CMP + GT1a (R05943, EC 2.4.3.-). Catalysed by alpha-N-acetyl-neuraminate alpha-2,8-sialyltransferase (sialyltransferase 8E): ST8SIA5.
  GM2 <=> GM1. GM1 + H2O <=> GM2 + D-Galactose (R06010, EC 3.2.1.23). Catalysed by beta-galactosidase: GLB1.
  GD3 <=> GD2. UDP-N-acetyl-D-galactosamine + GD3 <=> UDP + GD2 (R05946, EC 2.4.1.92). Catalysed by (N-Acetylneuraminyl)-galactosylglucosylceramide N-acetylgalactosaminyltransferase: B4GALNT1.
  GD2 <=> GD1b. UDP-D-galactose + GD2 <=> UDP + GD1b (R05948, EC 2.4.1.62). Catalysed by ganglioside galactosyltransferase: B3GALT4.
  GD1b <=> GT1b. CMP-N-acetylneuraminate + GD1b <=> CMP + GT1b (R05949, EC 2.4.3.2). Catalysed by beta-galactoside alpha-2,3-sialyltransferase (sialyltransferase 4B): ST3GAL2.
  GT1b <=> GQ1b. CMP-N-acetylneuraminate + GT1b <=> CMP + GQ1b (R05950, EC 2.4.99.-). Catalysed by alpha-N-acetyl-neuraminate alpha-2,8-sialyltransferase (sialyltransferase 8E): ST8SIA5.
  GT3 <=> GT2. UDP-N-acetyl-D-galactosamine + GT3 <=> UDP + GT2 (R05952, EC 2.4.1.92). Catalysed by (N-Acetylneuraminyl)-galactosylglucosylceramide N-acetylgalactosaminyltransferase: B4GALNT1.
  GT2 <=> GT1c. UDP-D-galactose + GT2 <=> UDP + GT1c (R05953, EC 2.4.1.62). Catalysed by ganglioside galactosyltransferase: B3GALT4.
  Choline phosphate <=> Choline. Choline phosphate + H2O <=> Choline + Orthophosphate (R06871, EC 3.1.3.75). Catalysed by phosphoethanolamine/phosphocholine phosphatase: PHOSPHO1 (137148380).
  Phosphatidylethanolamine <=> Phosphatidate. Phosphatidylethanolamine + H2O <=> Ethanolamine + Phosphatidate (R02051, EC 3.1.4.4). Catalysed by phospholipase D1/2: PLD1, PLD2; phospholipase D3/4: 137150118, PLD4, PLD3.
  CDP-diacylglycerol <=> Phosphatidylglycerophosphate. CDP-diacylglycerol + sn-Glycerol 3-phosphate <=> CMP + Phosphatidylglycerophosphate (R01801, EC 2.7.8.5). Catalysed by CDP-diacylglycerol---glycerol-3-phosphate 3-phosphatidyltransferase: PGS1 (137152530).
  CDP-diacylglycerol + Phosphatidylglycerol <=> Cardiolipin. Phosphatidylglycerol + CDP-diacylglycerol <=> Cardiolipin + CMP (R02030, EC 2.7.8.41). Catalysed by cardiolipin synthase (CMP-forming): CRLS1 (137164437).
  D-Glucose 6-phosphate <=> D-Glucose. ATP + D-Glucose <=> ADP + D-Glucose 6-phosphate (R00299, EC 2.7.1.2). Catalysed by glucokinase: GCK.
  D-Glucose 6-phosphate <=> 1D-myo-Inositol 3-phosphate (R07324, EC 5.5.1.4). Catalysed by myo-inositol-1-phosphate synthase: ISYNA1 (137161521).
  D-Ornithine <=> 5-Amino-2-oxopentanoic acid. D-Ornithine + H2O + Oxygen <=> 5-Amino-2-oxopentanoic acid + Ammonia + Hydrogen peroxide (R02457, EC 1.4.3.3). Catalysed by D-amino-acid oxidase: DAO.
  Lactosylceramide <=> Glucosylceramide. Lactosylceramide + H2O <=> Glucosylceramide + D-Galactose (R03355, EC 3.2.1.23). Catalysed by beta-galactosidase: GLB1.
  Lactosylceramide <=> GA2. UDP-N-acetyl-D-galactosamine + Lactosylceramide <=> UDP + GA2 (R05938, EC 2.4.1.92). Catalysed by (N-Acetylneuraminyl)-galactosylglucosylceramide N-acetylgalactosaminyltransferase: B4GALNT1.
  GA2 <=> Asialo-GM1. UDP-D-galactose + GA2 <=> UDP + Asialo-GM1 (R05956, EC 2.4.1.62). Catalysed by ganglioside galactosyltransferase: B3GALT4.
  Asialo-GM1 <=> GM1b. CMP-N-acetylneuraminate + Asialo-GM1 <=> CMP + GM1b (R05957, EC 2.4.3.2). Catalysed by beta-galactoside alpha-2,3-sialyltransferase (sialyltransferase 4B): ST3GAL2.
  GM1b <=> GD1c. CMP-N-acetylneuraminate + GM1b <=> CMP + GD1c (R05958). Catalysed by alpha-N-acetyl-neuraminate alpha-2,8-sialyltransferase (sialyltransferase 8E): ST8SIA5.
  Lactosylceramide <=> Lactosylceramide sulfate. 3'-Phosphoadenylyl sulfate + Lactosylceramide <=> Adenosine 3',5'-bisphosphate + Lactosylceramide sulfate (R12960, EC 2.8.2.11). Catalysed by galactosylceramide sulfotransferase: GAL3ST1, 137161248.
  Lactosylceramide sulfate <=> Gangliotriaosylceramide-II3 sulfate. UDP-N-acetyl-D-galactosamine + Lactosylceramide sulfate <=> UDP + Gangliotriaosylceramide-II3 sulfate (R12962, EC 2.4.1.92). Catalysed by (N-Acetylneuraminyl)-galactosylglucosylceramide N-acetylgalactosaminyltransferase: B4GALNT1.
  Lactosylceramide <=> Lactosylceramide sulfate. Lactosylceramide sulfate + H2O <=> Lactosylceramide + Sulfate (R12961, EC 3.1.6.8). Catalysed by arylsulfatase A: ARSA.
  Glutathione <=> Cys-Gly. Glutathione + H2O <=> Cys-Gly + L-Glutamate (R00494, EC 3.4.19.13). Catalysed by gamma-glutamyltranspeptidase / glutathione hydrolase: 137147220, GGT6 (137149923), GGT7 (137157200); gamma-glutamyltranspeptidase / glutathione hydrolase / leukotriene-C4 hydrolase: GGT1 (137154396), GGT5 (137154397).
  Cys-Gly <=> Glycine + L-Cysteine. Cys-Gly + H2O <=> L-Cysteine + Glycine (R00899, EC 3.4.11.2). Catalysed by aminopeptidase N: ANPEP (137158287).
  Glutathione <=> (5-L-Glutamyl)-L-amino acid. Glutathione + L-Amino acid <=> Cys-Gly + (5-L-Glutamyl)-L-amino acid (R01262, EC 2.3.2.2). Catalysed by gamma-glutamyltranspeptidase / glutathione hydrolase: 137147220, GGT6, GGT7; gamma-glutamyltranspeptidase / glutathione hydrolase / leukotriene-C4 hydrolase: GGT1, GGT5.
  (5-L-Glutamyl)-L-amino acid <=> 5-Oxoproline. (5-L-Glutamyl)-L-amino acid <=> 5-Oxoproline + L-Amino acid (R03749, EC 4.3.2.9). Catalysed by gamma-glutamylcyclotransferase: GGCT.
  Glutathione <=> R-S-Glutathione. RX + Glutathione <=> Halide + R-S-Glutathione (R03522, EC 2.5.1.18). Catalysed by glutathione S-transferase: GSTO1 (137146064); prostaglandin-H2 D-isomerase / glutathione transferase: HPGDS (137159209); glutathione S-transferase kappa 1: GSTK1 (137167735); glutathione S-transferase P: GSTP1 (137154908); glutathione transferase: LANCL1 (137153411).
  R-S-Glutathione <=> R-S-Cysteinylglycine. R-S-Glutathione + H2O <=> R-S-Cysteinylglycine + L-Glutamate (R03916, EC 2.3.2.2). Catalysed by gamma-glutamyltranspeptidase / glutathione hydrolase: 137147220, GGT6, GGT7; gamma-glutamyltranspeptidase / glutathione hydrolase / leukotriene-C4 hydrolase: GGT1, GGT5.
  R-S-Cysteinylglycine <=> S-Substituted L-cysteine. R-S-Cysteinylglycine + H2O <=> S-Substituted L-cysteine + Glycine (R04951, EC 3.4.11.2). Catalysed by aminopeptidase N: ANPEP.
  S-Substituted L-cysteine <=> S-Substituted N-acetyl-L-cysteine. Acetyl-CoA + S-Substituted L-cysteine <=> CoA + S-Substituted N-acetyl-L-cysteine (R04950, EC 2.3.1.80). Catalysed by N-acetyltransferase 8: 137143659.
  Glutathione disulfide <=> Glutathione. 2 Glutathione + NADP+ <=> Glutathione disulfide + NADPH + H+ (R00115, EC 1.8.1.7). Catalysed by glutathione reductase (NADPH): GSR (137158933).
  Glutathione <=> 5-Oxoproline + Cys-Gly. Glutathione <=> Cys-Gly + 5-Oxoproline (R11861, EC 4.3.2.7). Catalysed by glutathione-specific gamma-glutamylcyclotransferase: CHAC1 (137159536), CHAC2 (137164332).
  Glutathione disulfide <=> Glutathione. Hydrogen peroxide + 2 Glutathione <=> Glutathione disulfide + 2 H2O (R00274, EC 1.11.1.9). Catalysed by glutathione peroxidase: GPX7 (137145007), GPX2 (137154903), GPX1 (137161775), GPX3 (137165993), GPX8 (137166750).
  Glutathione disulfide <=> Glutathione. Insulin + 2 Glutathione <=> Reduced insulin + Glutathione disulfide (R02824, EC 1.8.4.2). Catalysed by protein-disulfide reductase (glutathione): TXNDC12 (137144933).
  Glutathione disulfide <=> Glutathione. Protein dithiol + Glutathione disulfide <=> Protein disulfide + 2 Glutathione (R03915, EC 1.8.4.2). Catalysed by protein-disulfide reductase (glutathione): TXNDC12.
  Glutathione disulfide <=> Glutathione. 2 Glutathione + ROOH <=> Glutathione disulfide + H2O + ROH (R12578, EC 1.11.1.27). Catalysed by peroxiredoxin 6: PRDX6.
  Lc4Cer <=> 3'-isoLM1. CMP-N-acetylneuraminate + Lc4Cer <=> CMP + 3'-isoLM1 (R06153, EC 2.4.3.6). Catalysed by N-acetyllactosaminide alpha-2,3-sialyltransferase (sialyltransferase 6): ST3GAL3 (137166135); beta-galactoside alpha-2,3-sialyltransferase (sialyltransferase 4C): ST3GAL4 (137163407).
  Lc4Cer <=> IV2Fuc-Lc4Cer. GDP-L-fucose + Lc4Cer <=> GDP + IV2Fuc-Lc4Cer (R06156, EC 2.4.1.69). Catalysed by galactoside 2-L-fucosyltransferase 1/2: 137155721.
  IV2Fuc-Lc4Cer <=> Type IB glycolipid. UDP-D-galactose + IV2Fuc-Lc4Cer <=> UDP + Type IB glycolipid (R06168, EC 2.4.1.37). Catalysed by histo-blood group ABO system transferase: ABO (137148821), 137157871.
  Lc4Cer <=> (Gal)3 (Glc)1 (GlcNAc)1 (Cer)1. UDP-D-galactose + Lc4Cer <=> UDP + G00038 (R06169, EC 2.4.1.87). Catalysed by N-acetyllactosaminide 3-alpha-galactosyltransferase: 137148768.
  (Gal)3 (Glc)1 (GlcNAc)1 (Cer)1 <=> Type IB glycolipid. GDP-L-fucose + G00038 <=> GDP + Type IB glycolipid (R06170, EC 2.4.1.69). Catalysed by galactoside 2-L-fucosyltransferase 1/2: 137155721.
  Paragloboside <=> nLc5Cer. UDP-N-acetyl-D-glucosamine + Paragloboside <=> UDP + nLc5Cer (R05975, EC 2.4.1.149). Catalysed by N-acetyllactosaminide beta-1,3-N-acetylglucosaminyltransferase: 137150494, B3GNT2 (137164374).
  nLc5Cer <=> nLc6Cer. UDP-D-galactose + nLc5Cer <=> UDP + nLc6Cer (R06033, EC 2.4.1.-). Catalysed by beta-1,4-galactosyltransferase 1: B4GALT1.
  Paragloboside <=> IV3Gala-nLc4-Cer. UDP-D-galactose + Paragloboside <=> UDP + IV3Gala-nLc4-Cer (R05978, EC 2.4.1.87). Catalysed by N-acetyllactosaminide 3-alpha-galactosyltransferase: 137148768.
  IV3Gala-nLc4-Cer <=> Type II B antigen. GDP-L-fucose + IV3Gala-nLc4-Cer <=> GDP + Type II B antigen (R06027, EC 2.4.1.-). Catalysed by galactoside 2-L-fucosyltransferase 1/2: 137155721.
  Paragloboside <=> IV2Fuc-nLc4Cer. GDP-L-fucose + Paragloboside <=> GDP + IV2Fuc-nLc4Cer (R06024, EC 2.4.1.69). Catalysed by galactoside 2-L-fucosyltransferase 1/2: 137155721.
  IV2Fuc-nLc4Cer <=> Type II B antigen. UDP-D-galactose + IV2Fuc-nLc4Cer <=> UDP + Type II B antigen (R06029, EC 2.4.1.37). Catalysed by histo-blood group ABO system transferase: ABO, 137157871.
  IV2Fuc-nLc4Cer <=> III3,IV2Fuc-nLc4Cer. GDP-L-fucose + IV2Fuc-nLc4Cer <=> GDP + III3,IV2Fuc-nLc4Cer (R06095, EC 2.4.1.152). Catalysed by 4-galactosyl-N-acetylglucosaminide 3-alpha-L-fucosyltransferase: FUT9 (137141188).
  Paragloboside <=> III3Fuc-nLc4Cer. GDP-L-fucose + Paragloboside <=> GDP + III3Fuc-nLc4Cer (R06025, EC 2.4.1.152). Catalysed by 4-galactosyl-N-acetylglucosaminide 3-alpha-L-fucosyltransferase: FUT9.
  Paragloboside <=> IV4Gala-nLc4-Cer. UDP-D-galactose + Paragloboside <=> UDP + IV4Gala-nLc4-Cer (R11375, EC 2.4.1.228). Catalysed by lactosylceramide 4-alpha-galactosyltransferase: A4GALT.
  Dolichyl diphosphate <=> Dolichyl phosphate. Dolichyl diphosphate + H2O <=> Dolichyl phosphate + Orthophosphate (R01004, EC 3.6.1.43). Catalysed by dolichyldiphosphatase: DOLPP1 (137148868).
  Pyridoxal <=> Pyridoxal phosphate. Pyridoxal phosphate + H2O <=> Pyridoxal + Orthophosphate (R00173, EC 3.1.3.74). Catalysed by pyridoxal phosphate phosphatase PHOSPHO2: PHOSPHO2.
  P1,P3-Bis(5'-adenosyl) triphosphate <=> ADP. P1,P3-Bis(5'-adenosyl) triphosphate + H2O <=> ADP + AMP (R00187, EC 3.6.1.29). Catalysed by bis(5'-adenosyl)-triphosphatase: FHIT (137148535); ectonucleotide pyrophosphatase/phosphodiesterase family member 4: ENPP4 (137150889).
  L-Asparagine <=> L-Aspartate. L-Asparagine + H2O <=> L-Aspartate + Ammonia (R00485, EC 3.5.1.1). Catalysed by L-asparaginase / beta-aspartyl-peptidase: ASRGL1 (137143053), 137164615.
  L-Asparagine <=> L-Aspartate. ATP + L-Aspartate + L-Glutamine + H2O <=> AMP + Diphosphate + L-Asparagine + L-Glutamate (R00578, EC 6.3.5.4). Catalysed by asparagine synthase (glutamine-hydrolysing): ASNS (137162390).
  ITP <=> IDP. ITP + H2O <=> IDP + Orthophosphate (R00719, EC 3.6.1.5). Catalysed by apyrase: ENTPD1, 137161943, 137162014, ENTPD3.
  IDP <=> IMP. IDP + H2O <=> IMP + Orthophosphate (R00961, EC 3.6.1.5, 3.6.1.6, 3.6.1.64). Catalysed by apyrase: ENTPD1, 137161943, 137162014, ENTPD3; ectonucleoside triphosphate diphosphohydrolase 5/6: ENTPD6, ENTPD5; soluble calcium-activated nucleotidase 1: CANT1; ectonucleoside triphosphate diphosphohydrolase 4: ENTPD4; U8 snoRNA-decapping enzyme: 137149637.
  Ethanol <=> Acetaldehyde. Ethanol + NADP+ <=> Acetaldehyde + NADPH + H+ (R00746, EC 1.1.1.2). Catalysed by alcohol dehydrogenase (NADP+): AKR1A1.
  Ethanol <=> Acetaldehyde. Ethanol + NAD+ <=> Acetaldehyde + NADH + H+ (R00754, EC 1.1.1.1). Catalysed by S-(hydroxymethyl)glutathione dehydrogenase / alcohol dehydrogenase: 137159047; alcohol dehydrogenase 4: 137159046.
  P1,P4-Bis(5'-uridyl) tetraphosphate <=> UTP. P1,P4-Bis(5'-uridyl) tetraphosphate + H2O <=> UTP + UMP (R00969, EC 3.6.1.17). Catalysed by bis(5'-nucleosidyl)-tetraphosphatase: NUDT2.
  Dolichyl phosphate D-mannose <=> GDP-mannose + Dolichyl phosphate. GDP-mannose + Dolichyl phosphate <=> GDP + Dolichyl phosphate D-mannose (R01009, EC 2.4.1.83). Catalysed by dolichol phosphate-mannose biosynthesis regulatory protein: DPM2.
  D-Ribose <=> D-Ribose 5-phosphate. ATP + D-Ribose <=> ADP + D-Ribose 5-phosphate (R01051, EC 2.7.1.15). Catalysed by ribokinase: RBKS (137164164).
  ADP-ribose <=> D-Ribose 5-phosphate. ADP-ribose + H2O <=> AMP + D-Ribose 5-phosphate (R01054, EC 3.6.1.13, 3.6.1.53). Catalysed by manganese-dependent ADP-ribose/CDP-alcohol diphosphatase: ADPRM (137152786); ADP-ribose diphosphatase / 8-oxo-dGDP phosphatase / ADP-D-ribose pyrophosphorylase: NUDT5 (137144602); ADP-ribose diphosphatase: NUDT9 (137159014).
  P1,P4-Bis(5'-guanosyl) tetraphosphate <=> GTP. P1,P4-Bis(5'-guanosyl) tetraphosphate + H2O <=> GTP + GMP (R01232, EC 3.6.1.17). Catalysed by bis(5'-nucleosidyl)-tetraphosphatase: NUDT2.
  2-Oxosuccinamate <=> Oxaloacetate. 2-Oxosuccinamate + H2O <=> Oxaloacetate + Ammonia (R00348, EC 3.5.1.3). Catalysed by omega-amidase: NIT2.
  Acyl-[acyl-carrier protein] <=> trans-2,3-Dehydroacyl-[acyl-carrier protein]. Acyl-[acyl-carrier protein] + NADP+ <=> trans-2,3-Dehydroacyl-[acyl-carrier protein] + NADPH + H+ (R01404, EC 1.3.1.-). Catalysed by fatty acid synthase, animal type: FASN; mitochondrial enoyl-[acyl-carrier protein] reductase / trans-2-enoyl-CoA reductase: MECR.
  Cob(I)alamin <=> Cobamide coenzyme. ATP + Cob(I)alamin <=> Triphosphate + Cobamide coenzyme (R01492, EC 2.5.1.17). Catalysed by cob(I)alamin adenosyltransferase: MMAB.
  Deoxycytidine <=> dCMP. dCMP + H2O <=> Deoxycytidine + Orthophosphate (R01664, EC 3.1.3.5, 3.1.3.89). Catalysed by 5'-nucleotidase: NT5C1A, NT5M, NT5C2, 137147978, NT5C1B, NT5C, 137167053; 5'-deoxynucleotidase: HDDC2.
  Deoxycytidine <=> dCMP. ATP + Deoxycytidine <=> ADP + dCMP (R01666, EC 2.7.1.74). Catalysed by deoxycitidine/deoxyadenosine/deoxyguanosine kinase: DCK.
  Pyridoxal <=> Pyridoxamine. Pyridoxamine + H2O + Oxygen <=> Pyridoxal + Ammonia + Hydrogen peroxide (R01710, EC 1.4.3.5). Catalysed by pyridoxamine 5'-phosphate oxidase: PNPO.
  Pyridoxal <=> Pyridoxine. Pyridoxine + Oxygen <=> Pyridoxal + Hydrogen peroxide (R01711, EC 1.4.3.5). Catalysed by pyridoxamine 5'-phosphate oxidase: PNPO.
  (R)-S-Lactoylglutathione <=> (R)-Lactate. (R)-S-Lactoylglutathione + H2O <=> Glutathione + (R)-Lactate (R01736, EC 3.1.2.6). Catalysed by hydroxyacylglutathione hydrolase: 137144148.
  Sedoheptulose <=> Sedoheptulose 7-phosphate. ATP + Sedoheptulose <=> ADP + Sedoheptulose 7-phosphate (R01844, EC 2.7.1.14). Catalysed by sedoheptulokinase: SHPK (137164962).
  Imidazole-4-acetaldehyde <=> Imidazole-4-acetate. Imidazole-4-acetaldehyde + NAD+ + H2O <=> Imidazole-4-acetate + NADH + H+ (R04065, EC 1.2.1.3). Catalysed by aldehyde dehydrogenase family 9 member A1: ALDH9A1.
  5alpha-Pregnane-3,20-dione <=> Progesterone. 5alpha-Pregnane-3,20-dione + NADP+ <=> Progesterone + NADPH + H+ (R02208, EC 1.3.1.22). Catalysed by 3-oxo-5-alpha-steroid 4-dehydrogenase 2: SRD5A2; 3-oxo-5-alpha-steroid 4-dehydrogenase 3 / polyprenol reductase: SRD5A3.
  Prostaglandin H2 <=> Prostaglandin G2. Prostaglandin H2 + Acceptor + H2O <=> Prostaglandin G2 + Reduced acceptor (R00073, EC 1.14.99.1). Catalysed by prostaglandin-endoperoxide synthase 1: PTGS1 (137148758); prostaglandin-endoperoxide synthase 2: PTGS2 (137144677).
  Prostaglandin G2 <=> Arachidonate. Arachidonate + 2 Oxygen <=> Prostaglandin G2 (R01590, EC 1.14.99.1). Catalysed by prostaglandin-endoperoxide synthase 1: PTGS1; prostaglandin-endoperoxide synthase 2: PTGS2.
  Arachidonate <=> Phosphatidylcholine. Phosphatidylcholine + H2O <=> 1-Acyl-sn-glycero-3-phosphocholine + Arachidonate (R01317, EC 3.1.1.4). Catalysed by secretory phospholipase A2: 137165966; phospholipase B1, membrane-associated: PLB1; calcium-independent phospholipase A2: PLA2G6.
  Arachidonate <=> 14,15-EET. Arachidonate + Oxygen + NADPH + H+ <=> 14,15-EET + NADP+ + H2O (R07048, EC 1.14.14.1). Catalysed by cytochrome P450 family 2 subfamily C: 137158828.
  14,15-EET <=> 14,15-DHET. 14,15-EET + H2O <=> 14,15-DHET (R07108, EC 3.3.2.10). Catalysed by soluble epoxide hydrolase / lipid-phosphate phosphatase: EPHX2, 137154698.
  Arachidonate <=> 11,12-EET. Arachidonate + Oxygen + NADPH + H+ <=> 11,12-EET + NADP+ + H2O (R07050, EC 1.14.14.1). Catalysed by cytochrome P450 family 2 subfamily C: 137158828.
  11,12-EET <=> 11,12-DHET. 11,12-EET + H2O <=> 11,12-DHET (R07109, EC 3.3.2.10). Catalysed by soluble epoxide hydrolase / lipid-phosphate phosphatase: EPHX2, 137154698.
  Arachidonate <=> 8,9-EET. Arachidonate + Oxygen + NADPH + H+ <=> 8,9-EET + NADP+ + H2O (R07051, EC 1.14.14.1). Catalysed by cytochrome P450 family 2 subfamily C: 137158828.
  8,9-EET <=> 8,9-DHET. 8,9-EET + H2O <=> 8,9-DHET (R07110, EC 3.3.2.10). Catalysed by soluble epoxide hydrolase / lipid-phosphate phosphatase: EPHX2, 137154698.
  Arachidonate <=> 5,6-EET. Arachidonate + Oxygen + NADPH + H+ <=> 5,6-EET + NADP+ + H2O (R07052, EC 1.14.14.1). Catalysed by cytochrome P450 family 2 subfamily C: 137158828.
  5,6-EET <=> 5,6-DHET. 5,6-EET + H2O <=> 5,6-DHET (R07111, EC 3.3.2.10). Catalysed by soluble epoxide hydrolase / lipid-phosphate phosphatase: EPHX2, 137154698.
  Prostaglandin D2 <=> Prostaglandin H2. Prostaglandin H2 <=> Prostaglandin D2 (R02266, EC 5.3.99.2). Catalysed by prostaglandin-H2 D-isomerase: 137162027; prostaglandin-H2 D-isomerase / glutathione transferase: HPGDS.
  Thromboxane A2 <=> Prostaglandin H2. Prostaglandin H2 <=> Thromboxane A2 (R02268, EC 5.3.99.5). Catalysed by thromboxane-A synthase: TBXAS1 (137145386).
  Nicotinamide-beta-riboside <=> Nicotinamide D-ribonucleotide. Nicotinamide D-ribonucleotide + H2O <=> Nicotinamide-beta-riboside + Orthophosphate (R02323, EC 3.1.3.5). Catalysed by 5'-nucleotidase: NT5C1A, NT5M, NT5C2, 137147978, NT5C1B, NT5C, 137167053.
  Nicotinamide D-ribonucleotide <=> NAD+. NAD+ + H2O <=> AMP + Nicotinamide D-ribonucleotide (R00103, EC 3.6.1.22, 3.6.1.9). Catalysed by ectonucleotide pyrophosphatase/phosphodiesterase family member 1/3: ENPP3, ENPP1; NAD+ diphosphatase: NUDT13, NUDT12.
  Nicotinamide D-ribonucleotide <=> NAD+. ATP + Nicotinamide D-ribonucleotide <=> Diphosphate + NAD+ (R00137, EC 2.7.7.1, 2.7.7.18). Catalysed by nicotinamide mononucleotide adenylyltransferase: NMNAT2, 137147133, NMNAT1.
  Nicotinamide D-ribonucleotide <=> Nicotinamide. Nicotinamide D-ribonucleotide + Diphosphate <=> Nicotinamide + 5-Phospho-alpha-D-ribose 1-diphosphate (R01271, EC 2.4.2.12). Catalysed by nicotinamide phosphoribosyltransferase: NAMPT (137163948).
  Nicotinamide-beta-riboside <=> Nicotinamide D-ribonucleotide. ATP + Nicotinamide-beta-riboside <=> ADP + Nicotinamide D-ribonucleotide (R02324, EC 2.7.1.22). Catalysed by nicotinamide/nicotinate riboside kinase: NMRK2, NMRK1.
  Bilirubin <=> Biliverdin. Bilirubin + NAD+ <=> Biliverdin + NADH + H+ (R02391, EC 1.3.1.24). Catalysed by biliverdin reductase: BLVRA (137154622).
  Bilirubin <=> Biliverdin. Bilirubin + NADP+ <=> Biliverdin + NADPH + H+ (R02393, EC 1.3.1.24). Catalysed by biliverdin reductase: BLVRA.
  Deoxycytidine <=> Deoxyuridine. Deoxycytidine + H2O <=> Deoxyuridine + Ammonia (R02485, EC 3.5.4.5). Catalysed by cytidine deaminase: CDA.
  Deoxyuridine <=> dUMP. ATP + Deoxyuridine <=> ADP + dUMP (R02099, EC 2.7.1.21). Catalysed by thymidine kinase: TK2, TK1.
  Deoxyuridine <=> dUMP. dUMP + H2O <=> Deoxyuridine + Orthophosphate (R02102, EC 3.1.3.5, 3.1.3.89). Catalysed by 5'-nucleotidase: NT5C1A, NT5M, NT5C2, 137147978, NT5C1B, NT5C, 137167053; 5'-deoxynucleotidase: HDDC2.
  Deoxyuridine <=> Uracil. Deoxyuridine + Orthophosphate <=> Uracil + 2-Deoxy-D-ribose 1-phosphate (R02484, EC 2.4.2.3, 2.4.2.4). Catalysed by uridine phosphorylase: UPP2, UPP1; thymidine phosphorylase: TYMP.
  (R)-Lactaldehyde <=> Methylglyoxal. (R)-Lactaldehyde + NAD+ <=> Methylglyoxal + NADH + H+ (R02527, EC 1.1.1.79). Catalysed by glyoxylate/hydroxypyruvate reductase: GRHPR, 137156483.
  (R)-S-Lactoylglutathione <=> Methylglyoxal. (R)-S-Lactoylglutathione <=> Glutathione + Methylglyoxal (R02530, EC 4.4.1.5). Catalysed by lactoylglutathione lyase: GLO1 (137164150).
  Prostaglandin F2alpha <=> Prostaglandin E2. Prostaglandin F2alpha + NADP+ <=> Prostaglandin E2 + NADPH + H+ (R02581, EC 1.1.1.184, 1.1.1.189). Catalysed by carbonyl reductase 1: 137164642.
  N-Trimethyl-2-aminoethylphosphonate <=> CMP-N-trimethyl-2-aminoethylphosphonate. CTP + N-Trimethyl-2-aminoethylphosphonate <=> Diphosphate + CMP-N-trimethyl-2-aminoethylphosphonate (R02590, EC 2.7.7.15). Catalysed by choline-phosphate cytidylyltransferase: PCYT1B, PCYT1A.
  CMP-N-trimethyl-2-aminoethylphosphonate <=> Diacylglyceryl-N-trimethyl-2-aminoethylphosphonate. CMP-N-trimethyl-2-aminoethylphosphonate + 1,2-Diacyl-sn-glycerol <=> CMP + Diacylglyceryl-N-trimethyl-2-aminoethylphosphonate (R04922, EC 2.7.8.2). Catalysed by choline/ethanolamine phosphotransferase: CEPT1.
  beta-D-Fructose 2,6-bisphosphate <=> beta-D-Fructose 6-phosphate. beta-D-Fructose 2,6-bisphosphate + H2O <=> beta-D-Fructose 6-phosphate + Orthophosphate (R02731, EC 3.1.3.46). Catalysed by 6-phosphofructo-2-kinase / fructose-2,6-biphosphatase 3: PFKFB3 (137144605); fructose-2,6-bisphosphatase: TIGAR (137141922).
  2-Deoxy-D-ribose 5-phosphate <=> Deoxyribose. 2-Deoxy-D-ribose 5-phosphate + ADP <=> Deoxyribose + ATP (R02750, EC 2.7.1.15). Catalysed by ribokinase: RBKS.
  (3R)-3-Hydroxyacyl-[acyl-carrier protein] <=> trans-2,3-Dehydroacyl-[acyl-carrier protein]. (3R)-3-Hydroxyacyl-[acyl-carrier protein] <=> trans-2,3-Dehydroacyl-[acyl-carrier protein] + H2O (R10208, EC 4.2.1.-). Catalysed by 3-hydroxyacyl-thioester dehydratase, animal type: HTD2.
  P1,P4-Bis(5'-xanthosyl) tetraphosphate <=> XTP. P1,P4-Bis(5'-xanthosyl) tetraphosphate + H2O <=> XTP + Xanthosine 5'-phosphate (R02805, EC 3.6.1.17). Catalysed by bis(5'-nucleosidyl)-tetraphosphatase: NUDT2.
  Pantetheine <=> Pantetheine 4'-phosphate. ATP + Pantetheine <=> ADP + Pantetheine 4'-phosphate (R02971, EC 2.7.1.33). Catalysed by type II pantothenate kinase: PANK2, PANK1, PANK3.
  Leukotriene B4 <=> Leukotriene A4. Leukotriene A4 + H2O <=> Leukotriene B4 (R03057, EC 3.3.2.6). Catalysed by leukotriene-A4 hydrolase: LTA4H (137160853).
  Leukotriene A4 <=> 5(S)-HPETE. 5(S)-HPETE <=> Leukotriene A4 + H2O (R03058, EC 1.13.11.34). Catalysed by arachidonate 5-lipoxygenase: ALOX5 (137144398).
  5(S)-HPETE <=> Arachidonate. Arachidonate + Oxygen <=> 5(S)-HPETE (R01595, EC 1.13.11.34). Catalysed by arachidonate 5-lipoxygenase: ALOX5.
  3-Mercaptolactate <=> Mercaptopyruvate. 3-Mercaptolactate + NAD+ <=> Mercaptopyruvate + NADH + H+ (R03104, EC 1.1.1.27). Catalysed by L-lactate dehydrogenase: 137148113, LDHB.
  4-Trimethylammoniobutanal <=> 4-Trimethylammoniobutanoate. 4-Trimethylammoniobutanal + NAD+ + H2O <=> 4-Trimethylammoniobutanoate + NADH + H+ (R03283, EC 1.2.1.3, 1.2.1.47). Catalysed by aldehyde dehydrogenase family 9 member A1: ALDH9A1.
  Pseudouridine <=> Pseudouridine 5'-phosphate. ATP + Pseudouridine <=> ADP + Pseudouridine 5'-phosphate (R03315, EC 2.7.1.83). Catalysed by pseudouridylate synthase / pseudouridine kinase: 137145422.
  D-myo-Inositol 1,3-bisphosphate <=> Inositol 1-phosphate. D-myo-Inositol 1,3-bisphosphate + H2O <=> Inositol 1-phosphate + Orthophosphate (R03330, EC 3.1.3.64). Catalysed by myotubularin: MTM1.
  Protein lysine <=> Procollagen 5-hydroxy-L-lysine. Protein lysine + 2-Oxoglutarate + Oxygen <=> Procollagen 5-hydroxy-L-lysine + Succinate + CO2 (R03376, EC 1.14.11.4). Catalysed by procollagen-lysine,2-oxoglutarate 5-dioxygenase 2: PLOD2 (137158074); lysyl hydroxylase/galactosyltransferase/glucosyltransferase: PLOD3 (137144295).
  Procollagen 5-hydroxy-L-lysine <=> 5-(D-Galactosyloxy)-L-lysine-procollagen. UDP-alpha-D-galactose + Procollagen 5-hydroxy-L-lysine <=> UDP + 5-(D-Galactosyloxy)-L-lysine-procollagen (R03380, EC 2.4.1.50). Catalysed by collagen beta-1,O-galactosyltransferase: COLGALT2 (137144658), COLGALT1 (137161419); lysyl hydroxylase/galactosyltransferase/glucosyltransferase: PLOD3.
  L-Hydroxylysine <=> 5-Phosphooxy-L-lysine. GTP + L-Hydroxylysine <=> GDP + 5-Phosphooxy-L-lysine (R03378, EC 2.7.1.81). Catalysed by hydroxylysine kinase: HYKK (137144456).
  1-(1-Alkenyl)-sn-glycero-3-phosphoethanolamine <=> sn-Glycero-3-phosphoethanolamine. 1-(1-Alkenyl)-sn-glycero-3-phosphoethanolamine + H2O <=> Aldehyde + sn-Glycero-3-phosphoethanolamine (R03415, EC 3.3.2.2). Catalysed by alkenylglycerophosphocholine hydrolase: TMEM86A (137148005), TMEM86B (137155959).
  N6,N6,N6-Trimethyl-L-lysine <=> (3S)-3-Hydroxy-N6,N6,N6-trimethyl-L-lysine. N6,N6,N6-Trimethyl-L-lysine + 2-Oxoglutarate + Oxygen <=> (3S)-3-Hydroxy-N6,N6,N6-trimethyl-L-lysine + Succinate + CO2 (R03451, EC 1.14.11.8). Catalysed by trimethyllysine dioxygenase: TMLHE (137153344).
  1D-myo-Inositol 3,4,5,6-tetrakisphosphate <=> 1D-myo-Inositol 1,3,4,5,6-pentakisphosphate. ATP + 1D-myo-Inositol 3,4,5,6-tetrakisphosphate <=> ADP + 1D-myo-Inositol 1,3,4,5,6-pentakisphosphate (R03479, EC 2.7.1.134). Catalysed by inositol-1,3,4-trisphosphate 5/6-kinase / inositol-tetrakisphosphate 1-kinase: ITPK1, 137158817.
  Phylloquinone <=> Vitamin K1 epoxide. Phylloquinone + Oxidized dithiothreitol + H2O <=> Vitamin K1 epoxide + Dithiothreitol (R03511, EC 1.17.4.4). Catalysed by vitamin-K-epoxide reductase (warfarin-sensitive): VKORC1 (137144783), VKORC1L1 (137146580).

This pathway is Metabolic pathways - Emydura macquarii macquarii (eastern short-necked turtle).
KEGG pathway emq01100
